A KEGG organism pathway
Organism: Streptococcus pneumoniae Taiwan19F-14 (serotype 19F) (Prokaryotes > Bacteria > Bacilli > Streptococcus)
Genes are placed on KEGG's reference pathway by orthology. The organism may not use every step.

[Reaction sequence 1]
Step 1: Pyruvate => (S)-2-Acetolactate. (S)-2-Acetolactate + CO2 <=> 2 Pyruvate (R00226, EC 2.2.1.6). Catalysed by acetolactate synthase I/II/III large subunit: ilvB (SPT_0481); acetolactate synthase I/III small subunit: ilvN (SPT_0482).
Step 2: (S)-2-Acetolactate <=> 3-Hydroxy-3-methyl-2-oxobutanoic acid (R05071, EC 1.1.1.86). Catalysed by ketol-acid reductoisomerase: ilvC (SPT_0483).
Step 3: 3-Hydroxy-3-methyl-2-oxobutanoic acid <=> (R)-2,3-Dihydroxy-3-methylbutanoate. (R)-2,3-Dihydroxy-3-methylbutanoate + NADP+ <=> 3-Hydroxy-3-methyl-2-oxobutanoic acid + NADPH + H+ (R04440, EC 1.1.1.86). Catalysed by ketol-acid reductoisomerase: ilvC.
  Alternative to steps 2-3: (S)-2-Acetolactate => (R)-2,3-Dihydroxy-3-methylbutanoate. (R)-2,3-Dihydroxy-3-methylbutanoate + NADP+ <=> (S)-2-Acetolactate + NADPH + H+ (R04439, EC 1.1.1.86). Catalysed by ketol-acid reductoisomerase: ilvC.
Step 4: (R)-2,3-Dihydroxy-3-methylbutanoate => 3-Methyl-2-oxobutanoic acid. (R)-2,3-Dihydroxy-3-methylbutanoate <=> 3-Methyl-2-oxobutanoic acid + H2O (R04441, EC 4.2.1.9). Catalysed by dihydroxy-acid dehydratase: ilvD (SPT_2138).
Step 5: 3-Methyl-2-oxobutanoic acid => L-Valine. L-Valine + 2-Oxoglutarate <=> 3-Methyl-2-oxobutanoic acid + L-Glutamate (R01214, EC 2.6.1.42). Catalysed by branched-chain amino acid aminotransferase: ilvE (SPT_1348).
Step 6: New starting compound: 2-Oxobutanoate => (S)-2-Aceto-2-hydroxybutanoate. Pyruvate + 2-Oxobutanoate <=> (S)-2-Aceto-2-hydroxybutanoate + CO2 (R08648, EC 2.2.1.6). Catalysed by acetolactate synthase I/II/III large subunit: ilvB; acetolactate synthase I/III small subunit: ilvN.
Step 7: (S)-2-Aceto-2-hydroxybutanoate <=> (R)-3-Hydroxy-3-methyl-2-oxopentanoate (R05069, EC 1.1.1.86). Catalysed by ketol-acid reductoisomerase: ilvC.
Step 8: (R)-3-Hydroxy-3-methyl-2-oxopentanoate <=> (R)-2,3-Dihydroxy-3-methylpentanoate. (R)-2,3-Dihydroxy-3-methylpentanoate + NADP+ <=> (R)-3-Hydroxy-3-methyl-2-oxopentanoate + NADPH + H+ (R05068, EC 1.1.1.86). Catalysed by ketol-acid reductoisomerase: ilvC.
Step 9: (R)-2,3-Dihydroxy-3-methylpentanoate => (S)-3-Methyl-2-oxopentanoic acid. (R)-2,3-Dihydroxy-3-methylpentanoate <=> (S)-3-Methyl-2-oxopentanoic acid + H2O (R05070, EC 4.2.1.9). Catalysed by dihydroxy-acid dehydratase: ilvD.
Step 10: (S)-3-Methyl-2-oxopentanoic acid => L-Isoleucine. L-Isoleucine + 2-Oxoglutarate <=> (S)-3-Methyl-2-oxopentanoic acid + L-Glutamate (R02199, EC 2.6.1.42). Catalysed by branched-chain amino acid aminotransferase: ilvE.

[Further reactions]
  L-Threonine => 2-Oxobutanoate. L-Threonine <=> 2-Oxobutanoate + Ammonia (R00996, EC 4.3.1.19). Catalysed by threonine dehydratase: ilvA (SPT_0486).
  (R)-2-Methylmalate => 2-Methylmaleate. (R)-2-Methylmalate <=> 2-Methylmaleate + H2O (R03896, EC 4.2.1.35). Catalysed by 3-isopropylmalate/(R)-2-methylmalate dehydratase small subunit: SPT_0973.
  2-Methylmaleate => D-erythro-3-Methylmalate. 2-Methylmaleate + H2O <=> D-erythro-3-Methylmalate (R03898, EC 4.2.1.35). Catalysed by 3-isopropylmalate/(R)-2-methylmalate dehydratase small subunit: SPT_0973.
  D-erythro-3-Methylmalate => 2-Oxobutanoate. 2-Oxobutanoate + CO2 + NADH + H+ <=> D-erythro-3-Methylmalate + NAD+ (R00994, EC 1.1.1.85). Catalysed by 3-isopropylmalate dehydrogenase: leuB (SPT_0971).
  alpha-Isopropylmalate <=> 2-Isopropylmaleate. alpha-Isopropylmalate <=> 2-Isopropylmaleate + H2O (R03968, EC 4.2.1.33). Catalysed by 3-isopropylmalate/(R)-2-methylmalate dehydratase small subunit: SPT_0973.
  (2R,3S)-3-Isopropylmalate <=> 2-Isopropylmaleate. (2R,3S)-3-Isopropylmalate <=> 2-Isopropylmaleate + H2O (R04001, EC 4.2.1.33). Catalysed by 3-isopropylmalate/(R)-2-methylmalate dehydratase small subunit: SPT_0973.
  (2R,3S)-3-Isopropylmalate <=> (2S)-2-Isopropyl-3-oxosuccinate. (2R,3S)-3-Isopropylmalate + NAD+ <=> (2S)-2-Isopropyl-3-oxosuccinate + NADH + H+ (R04426, EC 1.1.1.85). Catalysed by 3-isopropylmalate dehydrogenase: leuB.
  3-Methyl-2-oxobutanoic acid <=> L-Valine. L-Valine + Pyruvate <=> 3-Methyl-2-oxobutanoic acid + L-Alanine (R01215, EC 2.6.1.66). Catalysed by alanine-synthesizing transaminase: SPT_1974.
  L-Leucine <=> 4-Methyl-2-oxopentanoate. L-Leucine + 2-Oxoglutarate <=> 4-Methyl-2-oxopentanoate + L-Glutamate (R01090, EC 2.6.1.42). Catalysed by branched-chain amino acid aminotransferase: ilvE.

The pathway described above: Valine, leucine and isoleucine biosynthesis - Streptococcus pneumoniae Taiwan19F-14 (serotype 19F)
KEGG pathway snt00290
Class: Metabolism > Amino acid metabolism

[Modules complete in this genome]
  Valine/isoleucine biosynthesis, pyruvate => valine / 2-oxobutanoate => isoleucine (M00019)
  Isoleucine biosynthesis, threonine => 2-oxobutanoate => isoleucine (M00570)
